Mada106 (Talon-Jost/SynCom): L-methionine salvage from L-homocysteine
Organism: an organism or community that the file does not name
3 reactions and 2 genes.

reaction | equation | compartment | EC | gene rule | PMID
rxn00693_c0: 5-Methyltetrahydrofolate:L-homocysteine S-methyltransferase | Homocysteine + 5-Methyltetrahydrofolate -> L-Methionine + Tetrahydrofolate | cytosol | 2.1.1.13 | gnl_DSMZ_unitig_0_quiver_consensus_1622455_1626033 | -
rxn02028_c0: Trimethylaminoacetate:L-homosysteine S-methyltransferase | Homocysteine + BET -> L-Methionine + Dimethylglycine | cytosol | 2.1.1.5 | gnl_DSMZ_unitig_0_quiver_consensus_1622452_1623441 | -
rxn16206_c0: 5-methyltetrahydropteroyltri-L-glutamate:L-selenohomocysteine Se-methyltransferase | 5-Methyltetrahydropteroyltri-L-glutamate + Selenohomocysteine <-> Tetrahydropteroyltri-L-glutamate + Selenomethionine | cytosol | 2.1.1.13 | gnl_DSMZ_unitig_0_quiver_consensus_1622455_1626033 | -